Pathway: Biosynthesis of cofactors - Bordetella trematum (part 2 of 2)
KEGG pathway btrm01240
Organism: Bordetella trematum (Prokaryotes > Bacteria > Betaproteobacteria > Bordetella)
Projected from a reference pathway through KEGG orthologs, so not all of it need apply to this organism.
Only part of this genome's gene assignments is listed here.

[Riboflavin biosynthesis, plants and bacteria, GTP => riboflavin/FMN/FAD (module M00125, partly present)]
6) 5-Amino-6-(1-D-ribitylamino)uracil + L-3,4-Dihydroxybutan-2-one 4-phosphate => 6,7-Dimethyl-8-(D-ribityl)lumazine. 5-Amino-6-(1-D-ribitylamino)uracil + L-3,4-Dihydroxybutan-2-one 4-phosphate <=> 6,7-Dimethyl-8-(D-ribityl)lumazine + 2 H2O + Orthophosphate (R04457, EC 2.5.1.78). Catalysed by 6,7-dimethyl-8-ribityllumazine synthase: ribH (SAMEA390648701869).
7) 6,7-Dimethyl-8-(D-ribityl)lumazine => Riboflavin. 2 6,7-Dimethyl-8-(D-ribityl)lumazine <=> Riboflavin + 5-Amino-6-(1-D-ribitylamino)uracil (R00066, EC 2.5.1.9). Catalysed by riboflavin synthase: ribE (SAMEA390648700690).
8) Riboflavin => FMN. ATP + Riboflavin <=> ADP + FMN (R00549, EC 2.7.1.26). Catalysed by riboflavin kinase / FMN adenylyltransferase: ribF (SAMEA390648702751).
9) FMN => FAD. ATP + FMN <=> Diphosphate + FAD (R00161, EC 2.7.7.2). Catalysed by riboflavin kinase / FMN adenylyltransferase: ribF.

[Tetrahydrofolate biosynthesis, mediated by ribA and trpF, GTP => THF (module M00840, partly present)]
1) GTP => 2,5-Diamino-6-(5-phospho-D-ribosylamino)pyrimidin-4(3H)-one. Reaction R00425 (ribB_2), as in step 1 of module M00125.
2) 2,5-Diamino-6-(5-phospho-D-ribosylamino)pyrimidin-4(3H)-one => Dihydroneopterin phosphate. Reaction R11072.
3) Dihydroneopterin phosphate => 7,8-Dihydroneopterin. Reaction R04621.
4) 7,8-Dihydroneopterin => 6-(Hydroxymethyl)-7,8-dihydropterin. 7,8-Dihydroneopterin <=> Glycolaldehyde + 6-(Hydroxymethyl)-7,8-dihydropterin (R03504, EC 4.1.2.25). Catalysed by 7,8-dihydroneopterin aldolase/epimerase/oxygenase: folB (SAMEA390648700942).
5) 6-(Hydroxymethyl)-7,8-dihydropterin => 6-Hydroxymethyl-7,8-dihydropterin diphosphate. ATP + 6-(Hydroxymethyl)-7,8-dihydropterin <=> AMP + 6-Hydroxymethyl-7,8-dihydropterin diphosphate (R03503, EC 2.7.6.3). Catalysed by 2-amino-4-hydroxy-6-hydroxymethyldihydropteridine diphosphokinase: folK (SAMEA390648700430).
6) From the product of step 4: 6-(Hydroxymethyl)-7,8-dihydropterin => Dihydropteroate. 6-(Hydroxymethyl)-7,8-dihydropterin + 4-Aminobenzoate <=> Dihydropteroate + H2O (R03066, EC 2.5.1.15). Catalysed by dihydropteroate synthase: folP (SAMEA390648702263).
7) From the product of step 5: 6-Hydroxymethyl-7,8-dihydropterin diphosphate => Dihydropteroate. 6-Hydroxymethyl-7,8-dihydropterin diphosphate + 4-Aminobenzoate <=> Diphosphate + Dihydropteroate (R03067, EC 2.5.1.15). Catalysed by dihydropteroate synthase: folP.
8) Dihydropteroate => Dihydrofolate. ATP + Dihydropteroate + L-Glutamate <=> ADP + Orthophosphate + Dihydrofolate (R02237, EC 6.3.2.12, 6.3.2.17). Catalysed by dihydrofolate synthase / folylpolyglutamate synthase: dedC (SAMEA390648703425).
9) Dihydrofolate <=> Tetrahydrofolate. Tetrahydrofolate + NAD+ <=> Dihydrofolate + NADH + H+ (R00936, EC 1.5.1.3). Catalysed by dihydrofolate reductase: folA (SAMEA390648701795). Alternatively: Tetrahydrofolate + NADP+ <=> Dihydrofolate + NADPH + H+ (R00939, EC 1.5.1.3). Catalysed by dihydrofolate reductase: folA.

[De novo pyrimidine biosynthesis, glutamine (+ PRPP) => UMP (module M00051, partly present)]
1) L-Glutamine => Carbamoyl phosphate. 2 ATP + L-Glutamine + HCO3- + H2O <=> 2 ADP + Orthophosphate + L-Glutamate + Carbamoyl phosphate (R00575, EC 6.3.5.5). Catalysed by carbamoyl-phosphate synthase large subunit: carB (SAMEA390648702252); carbamoyl-phosphate synthase small subunit: carA (SAMEA390648702251).
2) Carbamoyl phosphate => N-Carbamoyl-L-aspartate. Carbamoyl phosphate + L-Aspartate <=> Orthophosphate + N-Carbamoyl-L-aspartate (R01397, EC 2.1.3.2). Catalysed by aspartate carbamoyltransferase catalytic subunit: pyrB_1 (SAMEA390648700740), pyrB_2 (SAMEA390648703996).
3) N-Carbamoyl-L-aspartate => (S)-Dihydroorotate. (S)-Dihydroorotate + H2O <=> N-Carbamoyl-L-aspartate (R01993, EC 3.5.2.3). Catalysed by dihydroorotase: pyrC_1 (SAMEA390648700560), pyrC_2 (SAMEA390648700739).
4) (S)-Dihydroorotate => Orotate. (S)-Dihydroorotate + Quinone <=> Orotate + Hydroquinone (R01868, EC 1.3.5.2). Catalysed by dihydroorotate dehydrogenase: pyrD (SAMEA390648700338).
5) Orotate + 5-Phospho-alpha-D-ribose 1-diphosphate => Orotidine 5'-phosphate. Orotidine 5'-phosphate + Diphosphate <=> Orotate + 5-Phospho-alpha-D-ribose 1-diphosphate (R01870, EC 2.4.2.10). Catalysed by orotate phosphoribosyltransferase: pyrE (SAMEA390648700892).
6) Orotidine 5'-phosphate => UMP. Orotidine 5'-phosphate <=> UMP + CO2 (R00965, EC 4.1.1.23). Catalysed by orotidine-5'-phosphate decarboxylase: pyrF (SAMEA390648701874).

[NAD biosynthesis, tryptophan => quinolinate => NAD (module M00912, partly present)]
1) L-Tryptophan => L-Formylkynurenine. L-Tryptophan + Oxygen <=> L-Formylkynurenine (R00678, EC 1.13.11.11). Catalysed by tryptophan 2,3-dioxygenase: kynA (SAMEA390648704096).
2) L-Formylkynurenine => L-Kynurenine. L-Formylkynurenine + H2O <=> Formate + L-Kynurenine (R01959, EC 3.5.1.9). Catalysed by arylformamidase: SAMEA390648700764; arylformamidase: kynB (SAMEA390648704095).
3) L-Kynurenine => 3-Hydroxy-L-kynurenine. Reaction R01960.
4) 3-Hydroxy-L-kynurenine => 3-Hydroxyanthranilate. 3-Hydroxy-L-kynurenine + H2O <=> 3-Hydroxyanthranilate + L-Alanine (R02668, EC 3.7.1.3). Catalysed by kynureninase: kynU (SAMEA390648701452).
5) 3-Hydroxyanthranilate => 2-Amino-3-carboxymuconate semialdehyde. Reaction R02665.
6) 2-Amino-3-carboxymuconate semialdehyde => Quinolinate. Quinolinate + H2O <=> 2-Amino-3-carboxymuconate semialdehyde (R04293). Non-enzymatic.
7) Quinolinate => Nicotinate D-ribonucleotide. Nicotinate D-ribonucleotide + Diphosphate + CO2 <=> Quinolinate + 5-Phospho-alpha-D-ribose 1-diphosphate (R03348, EC 2.4.2.19). Catalysed by nicotinate-nucleotide pyrophosphorylase (carboxylating): nadC (SAMEA390648700622).
8) Nicotinate D-ribonucleotide => Deamino-NAD+. ATP + Nicotinate D-ribonucleotide <=> Diphosphate + Deamino-NAD+ (R03005, EC 2.7.7.18). Catalysed by nicotinate-nucleotide adenylyltransferase: nadD (SAMEA390648703035).
9) Deamino-NAD+ => NAD+. ATP + Deamino-NAD+ + L-Glutamine + H2O <=> AMP + Diphosphate + NAD+ + L-Glutamate (R00257, EC 6.3.5.1). Catalysed by NAD+ synthase (glutamine-hydrolysing): nadE (SAMEA390648703513).

[Thiamine biosynthesis, prokaryotes, AIR (+ DXP/tyrosine) => TMP/TPP (module M00127, partly present)]
1) Sulfur-carrier protein => Adenylyl-[sulfur-carrier protein]. Reaction R07459.
2) Adenylyl-[sulfur-carrier protein] => Thiocarboxy-[sulfur-carrier protein]. Reaction R07461.
3) New starting compound: L-Tyrosine => Iminoglycine. Reaction R10246.
4) 1-Deoxy-D-xylulose 5-phosphate + Iminoglycine + Thiocarboxy-[sulfur-carrier protein] => 2-[(2R,5Z)-2-Carboxy-4-methylthiazol-5(2H)-ylidene]ethyl phosphate. 1-Deoxy-D-xylulose 5-phosphate + Iminoglycine + Thiocarboxy-[sulfur-carrier protein] <=> 2-[(2R,5Z)-2-Carboxy-4-methylthiazol-5(2H)-ylidene]ethyl phosphate + Sulfur-carrier protein + 2 H2O (R10247, EC 2.8.1.10). Catalysed by thiazole synthase: thiG (SAMEA390648700818).
5) 2-[(2R,5Z)-2-Carboxy-4-methylthiazol-5(2H)-ylidene]ethyl phosphate => 2-(2-Carboxy-4-methylthiazol-5-yl)ethyl phosphate. Reaction R09977.
6) New starting compound: Aminoimidazole ribotide => 4-Amino-2-methyl-5-(phosphooxymethyl)pyrimidine. Aminoimidazole ribotide + S-Adenosyl-L-methionine <=> 4-Amino-2-methyl-5-(phosphooxymethyl)pyrimidine + 5'-Deoxyadenosine + L-Methionine + Formate + CO (R03472, EC 4.1.99.17). Catalysed by phosphomethylpyrimidine synthase: thiC (SAMEA390648701489).
7) 4-Amino-2-methyl-5-(phosphooxymethyl)pyrimidine => 4-Amino-5-hydroxymethyl-2-methylpyrimidine diphosphate. ATP + 4-Amino-2-methyl-5-(phosphooxymethyl)pyrimidine <=> ADP + 4-Amino-5-hydroxymethyl-2-methylpyrimidine diphosphate (R04509, EC 2.7.4.7). Catalysed by hydroxymethylpyrimidine/phosphomethylpyrimidine kinase: thiD_1 (SAMEA390648700744), thiD_2 (SAMEA390648700819), thiD_3 (SAMEA390648702972).
8) 4-Amino-5-hydroxymethyl-2-methylpyrimidine diphosphate + 2-(2-Carboxy-4-methylthiazol-5-yl)ethyl phosphate => Thiamin monophosphate. 4-Amino-5-hydroxymethyl-2-methylpyrimidine diphosphate + 2-(2-Carboxy-4-methylthiazol-5-yl)ethyl phosphate <=> Thiamin monophosphate + Diphosphate + CO2 (R10712, EC 2.5.1.3). Catalysed by thiamine-phosphate pyrophosphorylase: thiE_1 (SAMEA390648700745).
9) Thiamin monophosphate => Thiamin diphosphate. ATP + Thiamin monophosphate <=> ADP + Thiamin diphosphate (R00617, EC 2.7.4.16). Catalysed by thiamine-monophosphate kinase: thiL (SAMEA390648701871).

[NAD biosynthesis, aspartate => quinolinate => NAD (module M00115, partly present)]
1) L-Aspartate => Iminoaspartate. L-Aspartate + NAD+ <=> Iminoaspartate + NADH + H+ (R07410, EC 1.4.1.21). Catalysed by aspartate dehydrogenase: nadX (SAMEA390648704134). Alternatively: L-Aspartate + NADP+ <=> Iminoaspartate + NADPH + H+ (R07407, EC 1.4.1.21). Catalysed by aspartate dehydrogenase: nadX.
2) Iminoaspartate => Quinolinate. Reaction R04292.
3) Quinolinate => Nicotinate D-ribonucleotide. Reaction R03348 (nadC), as in step 7 of module M00912.
4) Nicotinate D-ribonucleotide => Deamino-NAD+. Reaction R03005 (nadD), as in step 8 of module M00912.
5) Deamino-NAD+ => NAD+. Reaction R00257 (nadE), as in step 9 of module M00912.

[Pyridoxal phosphate biosynthesis, erythrose-4P => pyridoxal-P (module M00124, partly present)]
1) D-Erythrose 4-phosphate <=> 4-Phospho-D-erythronate. Reaction R01825.
2) 4-Phospho-D-erythronate <=> 2-Oxo-3-hydroxy-4-phosphobutanoate. Reaction R04210.
3) 2-Oxo-3-hydroxy-4-phosphobutanoate <=> O-Phospho-4-hydroxy-L-threonine. O-Phospho-4-hydroxy-L-threonine + 2-Oxoglutarate <=> 2-Oxo-3-hydroxy-4-phosphobutanoate + L-Glutamate (R05085, EC 2.6.1.52). Catalysed by phosphoserine aminotransferase: serC (SAMEA390648702934), pdxF (SAMEA390648703851).
4) O-Phospho-4-hydroxy-L-threonine => 2-Amino-3-oxo-4-phosphonooxybutyrate. O-Phospho-4-hydroxy-L-threonine + NAD+ <=> 2-Amino-3-oxo-4-phosphonooxybutyrate + NADH + H+ (R05681, EC 1.1.1.262). Catalysed by 4-hydroxythreonine-4-phosphate dehydrogenase: pdxA2 (SAMEA390648703726).
5) 2-Amino-3-oxo-4-phosphonooxybutyrate => 3-Amino-2-oxopropyl phosphate. 2-Amino-3-oxo-4-phosphonooxybutyrate <=> 3-Amino-2-oxopropyl phosphate + CO2 (R07406, EC 1.1.1.262). Catalysed by 4-hydroxythreonine-4-phosphate dehydrogenase: pdxA2.
6) 3-Amino-2-oxopropyl phosphate => Pyridoxine phosphate. 3-Amino-2-oxopropyl phosphate + 1-Deoxy-D-xylulose 5-phosphate <=> Pyridoxine phosphate + Orthophosphate + 2 H2O (R05838, EC 2.6.99.2). Catalysed by pyridoxine 5-phosphate synthase: pdxJ (SAMEA390648704156).
7) Pyridoxine phosphate => Pyridoxal phosphate. Pyridoxine phosphate + Oxygen <=> Hydrogen peroxide + Pyridoxal phosphate (R00278, EC 1.4.3.5). Catalysed by pyridoxamine 5'-phosphate oxidase: pdxH (SAMEA390648700406).

[C1-unit interconversion, prokaryotes (module M00140, partly present)]
1) Tetrahydrofolate => 5,10-Methylenetetrahydrofolate. 5,10-Methylenetetrahydrofolate + Glycine + H2O <=> Tetrahydrofolate + L-Serine (R00945, EC 2.1.2.1). Catalysed by glycine hydroxymethyltransferase: glyA_1 (SAMEA390648700693), glyA_2 (SAMEA390648702939).
2) 5,10-Methylenetetrahydrofolate <=> 5,10-Methenyltetrahydrofolate. 5,10-Methylenetetrahydrofolate + NADP+ <=> 5,10-Methenyltetrahydrofolate + NADPH (R01220, EC 1.5.1.5). Catalysed by methylenetetrahydrofolate dehydrogenase (NADP+) / methenyltetrahydrofolate cyclohydrolase: folD (SAMEA390648703490).
3) 5,10-Methenyltetrahydrofolate <=> 10-Formyltetrahydrofolate. 5,10-Methenyltetrahydrofolate + H2O <=> 10-Formyltetrahydrofolate + H+ (R01655, EC 3.5.4.9). Catalysed by methylenetetrahydrofolate dehydrogenase (NADP+) / methenyltetrahydrofolate cyclohydrolase: folD.
4) 10-Formyltetrahydrofolate => Tetrahydrofolate. Reaction R00943.

[Further reactions]
* Demethylmenaquinol => Menaquinol. Demethylmenaquinol + S-Adenosyl-L-methionine <=> Menaquinol + S-Adenosyl-L-homocysteine (R09736, EC 2.1.1.163). Catalysed by demethylmenaquinone methyltransferase / 2-methoxy-6-polyprenyl-1,4-benzoquinol methylase: ubiE.
* Cob(II)yrinate a,c diamide => Adenosyl cobyrinate a,c diamide. 2 ATP + 2 Cob(II)yrinate a,c diamide + [Reduced NADPH---hemoprotein reductase] <=> 2 Triphosphate + 2 Adenosyl cobyrinate a,c diamide + [Oxidized NADPH---hemoprotein reductase] (R12184, EC 2.5.1.17). Catalysed by cob(I)alamin adenosyltransferase: meaD (SAMEA390648701381).
* Coproporphyrin III => Fe-coproporphyrin III. Fe-coproporphyrin III + 2 H+ <=> Coproporphyrin III + Fe2+ (R11329, EC 4.99.1.9). Catalysed by protoporphyrin/coproporphyrin ferrochelatase: hemH.
* D-Glucose 1-phosphate => UDP-glucose. UTP + D-Glucose 1-phosphate <=> Diphosphate + UDP-glucose (R00289, EC 2.7.7.9). Catalysed by UTP--glucose-1-phosphate uridylyltransferase: gtaB (SAMEA390648700353).
* UDP-glucose => UDP-glucuronate. UDP-glucose + H2O + 2 NAD+ <=> UDP-glucuronate + 2 NADH + 2 H+ (R00286, EC 1.1.1.22). Catalysed by UDPglucose 6-dehydrogenase: rkpK (SAMEA390648701027).
* 3-Aminopropanal => beta-Alanine. 3-Aminopropanal + NAD+ + H2O <=> beta-Alanine + NADH + H+ (R00904, EC 1.2.1.3). Catalysed by aldehyde dehydrogenase (NAD+): puuC (SAMEA390648701173).
* 8-Amino-7-(carboxyamino)nonanoate => Dethiobiotin. 8-Amino-7-(carboxyamino)nonanoate + ATP <=> Dethiobiotin + ADP + Orthophosphate (R12934, EC 6.3.3.3). Catalysed by dethiobiotin synthetase: bioCD.
* Chorismate => 4-Amino-4-deoxychorismate. Chorismate + L-Glutamine <=> 4-Amino-4-deoxychorismate + L-Glutamate (R01716, EC 2.6.1.85). Catalysed by para-aminobenzoate synthetase component I: pabB (SAMEA390648700392).
* 4-Amino-4-deoxychorismate => 4-Aminobenzoate. 4-Amino-4-deoxychorismate <=> 4-Aminobenzoate + Pyruvate (R05553, EC 4.1.3.38). Catalysed by 4-amino-4-deoxychorismate lyase: ilvE_1 (SAMEA390648700393).
* Heme => Heme O. Heme + H2O + trans,trans-Farnesyl diphosphate <=> Heme O + Diphosphate (R07411, EC 2.5.1.141). Catalysed by heme o synthase: cyoE (SAMEA390648701033).
* Heme O => Heme A. Heme O + H2O + 2 Acceptor <=> Heme A + 2 Reduced acceptor (R07412, EC 1.17.99.9). Catalysed by heme a synthase: SAMEA390648701034.
* GTP => 7,8-Dihydroneopterin 3'-triphosphate. GTP + H2O <=> 7,8-Dihydroneopterin 3'-triphosphate + Formate (R00424, EC 3.5.4.16). Catalysed by GTP cyclohydrolase IB: folE2 (SAMEA390648703735).
* 7,8-Dihydroneopterin 3'-triphosphate => 6-Pyruvoyltetrahydropterin. 7,8-Dihydroneopterin 3'-triphosphate <=> 6-Pyruvoyltetrahydropterin + Triphosphate (R04286, EC 4.2.3.12). Catalysed by 6-pyruvoyltetrahydropterin/6-carboxytetrahydropterin synthase: SAMEA390648703556.
* 4-Methyl-5-(2-phosphooxyethyl)thiazole + 4-Amino-5-hydroxymethyl-2-methylpyrimidine diphosphate => Thiamin monophosphate. 4-Amino-5-hydroxymethyl-2-methylpyrimidine diphosphate + 4-Methyl-5-(2-phosphooxyethyl)thiazole <=> Diphosphate + Thiamin monophosphate (R03223, EC 2.5.1.3). Catalysed by thiamine-phosphate pyrophosphorylase: thiE_1.
* NAD+ => NADP+. ATP + NAD+ <=> ADP + NADP+ (R00104, EC 2.7.1.23). Catalysed by NAD+ kinase: ppnK (SAMEA390648700253).
* Dihydrofolate <=> Folate. Dihydrofolate + NAD+ <=> Folate + NADH + H+ (R02235, EC 1.5.1.3). Catalysed by dihydrofolate reductase: folA.
* Folate => Tetrahydrofolate. Tetrahydrofolate + 2 NAD+ <=> Folate + 2 NADH + 2 H+ (R00937, EC 1.5.1.3). Catalysed by dihydrofolate reductase: folA.
* Tetrahydrofolate <=> THF-L-glutamate. ATP + Tetrahydrofolate + L-Glutamate <=> ADP + Orthophosphate + THF-L-glutamate (R00942, EC 6.3.2.17). Catalysed by dihydrofolate synthase / folylpolyglutamate synthase: dedC.
* Folate => Tetrahydrofolate. Tetrahydrofolate + 2 NADP+ <=> Folate + 2 NADPH + 2 H+ (R00940, EC 1.5.1.3). Catalysed by dihydrofolate reductase: folA.
* Dihydrofolate <=> Folate. Dihydrofolate + NADP+ <=> Folate + NADPH + H+ (R02236, EC 1.5.1.3). Catalysed by dihydrofolate reductase: folA.
* 4-Amino-5-hydroxymethyl-2-methylpyrimidine => 4-Amino-2-methyl-5-(phosphooxymethyl)pyrimidine. ATP + 4-Amino-5-hydroxymethyl-2-methylpyrimidine <=> ADP + 4-Amino-2-methyl-5-(phosphooxymethyl)pyrimidine (R03471, EC 2.7.1.49). Catalysed by hydroxymethylpyrimidine/phosphomethylpyrimidine kinase: thiD_1, thiD_2, thiD_3.
* Enzyme N6-(dihydrolipoyl)lysine <=> Enzyme N6-(lipoyl)lysine. Enzyme N6-(dihydrolipoyl)lysine + NAD+ <=> Enzyme N6-(lipoyl)lysine + NADH + H+ (R07618, EC 1.8.1.4). Catalysed by dihydrolipoyl dehydrogenase: odhL (SAMEA390648702683), pdhD_1 (SAMEA390648703134), pdhD_2 (SAMEA390648703145), lpdA (SAMEA390648703483).
* Pyridoxal <=> Pyridoxal phosphate. ATP + Pyridoxal <=> ADP + Pyridoxal phosphate (R00174, EC 2.7.1.35). Catalysed by pyridoxine kinase: pdxK (SAMEA390648702933).
* L-Methionine => S-Adenosyl-L-methionine. Orthophosphate + Diphosphate + S-Adenosyl-L-methionine <=> ATP + L-Methionine + H2O (R00177, EC 2.5.1.6). Catalysed by S-adenosylmethionine synthetase: metK (SAMEA390648701399).
* Nicotinamide => Nicotinate. Nicotinamide + H2O <=> Nicotinate + Ammonia (R01268, EC 3.5.1.19). Catalysed by nicotinamidase/pyrazinamidase: pncA (SAMEA390648703694).
* Nicotinate => Nicotinate D-ribonucleotide. Nicotinate D-ribonucleotide + Diphosphate + ADP + Orthophosphate <=> Nicotinate + 5-Phospho-alpha-D-ribose 1-diphosphate + ATP + H2O + H+ (R01724, EC 6.3.4.21). Catalysed by nicotinate phosphoribosyltransferase: pncB (SAMEA390648702544).
* Cob(I)alamin => Cobamide coenzyme. ATP + Cob(I)alamin <=> Triphosphate + Cobamide coenzyme (R01492, EC 2.5.1.17). Catalysed by cob(I)alamin adenosyltransferase: meaD.
* Pyridoxine <=> Pyridoxine phosphate. ATP + Pyridoxine <=> ADP + Pyridoxine phosphate (R01909, EC 2.7.1.35). Catalysed by pyridoxine kinase: pdxK.
* 3-(4-Hydroxyphenyl)pyruvate => Homogentisate. 3-(4-Hydroxyphenyl)pyruvate + Oxygen <=> Homogentisate + CO2 (R02521, EC 1.13.11.27). Catalysed by 4-hydroxyphenylpyruvate dioxygenase: bllY (SAMEA390648700570).
* L-Cysteine => [Enzyme]-S-sulfanylcysteine. [Enzyme]-cysteine + L-Cysteine <=> [Enzyme]-S-sulfanylcysteine + L-Alanine (R07460, EC 2.8.1.7). Catalysed by cysteine desulfurase: iscS (SAMEA390648702798).
* Octanoic acid => [Lipoyl-carrier protein E2]-N6-octanoyl-L-lysine. ATP + Octanoic acid + Lipoyl-carrier protein E2 <=> [Lipoyl-carrier protein E2]-N6-octanoyl-L-lysine + AMP + Diphosphate (R12429, EC 6.3.1.20). Catalysed by lipoate---protein ligase: lplA (SAMEA390648703375).
* 7,8-Dihydrobiopterin => Tetrahydrobiopterin. Tetrahydrobiopterin + NADP+ <=> 7,8-Dihydrobiopterin + NADPH + H+ (R11765, EC 1.5.1.3). Catalysed by dihydrofolate reductase: folA.
* THF-polyglutamate <=> THF-polyglutamate. ATP + THF-polyglutamate(n) + L-Glutamate <=> ADP + Orthophosphate + THF-polyglutamate(n+1) (R04241, EC 6.3.2.17). Catalysed by dihydrofolate synthase / folylpolyglutamate synthase: dedC.

[Modules complete in this genome]
* Adenine ribonucleotide biosynthesis, IMP => ADP,ATP (M00049)
* Pyrimidine ribonucleotide biosynthesis, UMP => UDP/UTP,CDP/CTP (M00052)
* Ubiquinone biosynthesis, prokaryotes, chorismate (+ polyprenyl-PP) => ubiquinol (M00117)
* Glutathione biosynthesis, glutamate => glutathione (M00118)
* Pantothenate biosynthesis, valine/L-aspartate => pantothenate (M00119)
* Coenzyme A biosynthesis, pantothenate => CoA (M00120)
* Heme biosynthesis, plants and bacteria, glutamate => heme (M00121)
* Biotin biosynthesis, pimeloyl-ACP/CoA => biotin (M00123)
* Pimeloyl-ACP biosynthesis, BioC-BioH pathway, malonyl-ACP => pimeloyl-ACP (M00572)
* Siroheme biosynthesis, glutamyl-tRNA => siroheme (M00846)
* Lipoic acid biosynthesis, plants and bacteria, octanoyl-ACP => dihydrolipoyl-E2/H (M00881)
* Molybdenum cofactor biosynthesis, GTP => molybdenum cofactor (M00880)
